Organism: Homo sapiens
Category: Metabolite Pathway / Metabolic

## Description
A triglyceride (TG, triacylglycerol, TAG, or triacylglyceride) is an ester derived from glycerol and three fatty acids. Triglycerides are the main constituents of body fat in humans and other animals, as well as vegetable fat. They are also present in the blood to enable the bidirectional transference of adipose fat and blood glucose from the liver, and are a major component of human skin oils. (Wikipedia) De novo biosynthesis of triglycerides is also known as the phosphatidic acid pathway, and it is mainly associated with the liver and adipose tissue. All membrane-localized enzymes are coloured dark green in the image. First, dihydroxyacetone phosphate (or glycerone phosphate) from glycolysis is used by the cytosolic enzyme glycerol-3-phosphate dehydrogenase [NAD(+)] to synthesize sn-glycerol 3-phosphate. Second, the mitochondrial outer membrane enzyme glycerol-3-phosphate acyltransferase esterifies an acyl-group to the sn-1 position of sn-glycerol 3-phosphate to form 1-acyl-sn-glycerol 3-phosphate (lysophosphatidic acid or LPA). The next three steps are localized to the endoplasmic reticulum membrane. The enzyme 1-acyl-sn-glycerol-3-phosphate acyltransferase converts LPA into phosphatidic acid (1,2-diacyl-sn-glycerol 3-phosphate) by esterifying an acyl-group to the sn-2 position of the glycerol backbone. Next, magnesium-dependent phosphatidate phosphatase catalyzes the conversion of phosphatidic acid into diacylglycerol. Last, the enzyme diacylglycerol O-acyltransferase synthesizes triacylglycerol from diacylglycerol and a fatty acyl-CoA.

## Steps
1. NADH + Dihydroxyacetone phosphate + Hydrogen Ion => NAD + Glycerol 3-phosphate; catalysed by Glycerol-3-phosphate dehydrogenase [NAD(+)], cytoplasmic (GPD1)
2. gamma-Linolenoyl-CoA + Glycerol 3-phosphate => Coenzyme A + LPA(18:3(6Z,9Z,12Z)/0:0); catalysed by Glycerol-3-phosphate acyltransferase 1, mitochondrial (GPAM)
3. Gondoyl-CoA + LPA(18:3(6Z,9Z,12Z)/0:0) => Coenzyme A + PA(18:3(6Z,9Z,12Z)/20:1(11Z)); catalysed by 1-acyl-sn-glycerol-3-phosphate acyltransferase alpha (AGPAT1)
4. Water + PA(18:3(6Z,9Z,12Z)/20:1(11Z)) => DG(18:3(6Z,9Z,12Z)/20:1(11Z)/0:0) + Phosphate; catalysed by Phosphatidate phosphatase LPIN1 (LPIN1)
5. DG(18:3(6Z,9Z,12Z)/20:1(11Z)/0:0) + Docosahexaenoyl-CoA => Coenzyme A + TG(18:3(6Z,9Z,12Z)/20:1(11Z)/22:6(4Z,7Z,10Z,13Z,16Z,19Z)); catalysed by Diacylglycerol O-acyltransferase 1 (DGAT1)

## Linked pathways
Glycolysis via Dihydroxyacetone phosphate

## Proteins
Glycerol-3-phosphate acyltransferase 1, mitochondrial (GPAM, Q9HCL2); Glycerol-3-phosphate dehydrogenase [NAD(+)], cytoplasmic (GPD1, P21695); 1-acyl-sn-glycerol-3-phosphate acyltransferase alpha (AGPAT1, Q99943); Diacylglycerol O-acyltransferase 1 (DGAT1, O75907); Phosphatidate phosphatase LPIN1 (LPIN1, Q14693)

## Metabolites
Coenzyme A; DG(18:3(6Z,9Z,12Z)/20:1(11Z)/0:0); Dihydroxyacetone phosphate; Docosahexaenoyl-CoA; Glycerol 3-phosphate; Gondoyl-CoA; Hydrogen Ion; LPA(18:3(6Z,9Z,12Z)/0:0); NAD; NADH; PA(18:3(6Z,9Z,12Z)/20:1(11Z)); Phosphate; TG(18:3(6Z,9Z,12Z)/20:1(11Z)/22:6(4Z,7Z,10Z,13Z,16Z,19Z)); Water; gamma-Linolenoyl-CoA

## References
PMID 18238778, PMID 21873652, PMID 16214399, PMID 8944226, PMID 24549054, PMID 7772607, PMID 14702039, PMID 17974005

Pathway: De Novo Triacylglycerol Biosynthesis TG(18:3(6Z,9Z,12Z)/20:1(11Z)/22:6(4Z,7Z,10Z,13Z,16Z,19Z)) (SMP0024555, PW025430)